A KEGG organism pathway
Organism: Neisseria mucosa ATCC 19696 (Prokaryotes > Bacteria > Betaproteobacteria > Neisseria)
Genes are placed on KEGG's reference pathway by orthology. The organism may not use every step.

Reaction sequence 1:
(1) beta-D-Glucose 6-phosphate => D-Glucono-1,5-lactone 6-phosphate. beta-D-Glucose 6-phosphate + NADP+ <=> D-Glucono-1,5-lactone 6-phosphate + NADPH + H+ (R02736, EC 1.1.1.363, 1.1.1.49). Catalysed by glucose-6-phosphate 1-dehydrogenase: zwf (NM96_08250). Alternatively: beta-D-Glucose 6-phosphate + NAD+ <=> D-Glucono-1,5-lactone 6-phosphate + NADH + H+ (R10907, EC 1.1.1.363). Catalysed by glucose-6-phosphate 1-dehydrogenase: zwf.
(2) D-Glucono-1,5-lactone 6-phosphate => 6-Phospho-D-gluconate. D-Glucono-1,5-lactone 6-phosphate + H2O <=> 6-Phospho-D-gluconate (R02035, EC 3.1.1.31). Catalysed by 6-phosphogluconolactonase: pgl (NM96_08255).
(3) 6-Phospho-D-gluconate => D-Ribulose 5-phosphate. 6-Phospho-D-gluconate + NADP+ <=> D-Ribulose 5-phosphate + CO2 + NADPH + H+ (R01528, EC 1.1.1.44). Catalysed by 6-phosphogluconate dehydrogenase: NM96_11425. Alternatively: 6-Phospho-D-gluconate + NAD+ <=> D-Ribulose 5-phosphate + CO2 + NADH + H+ (R10221, EC 1.1.1.343). Catalysed by 6-phosphogluconate dehydrogenase: NM96_11425.
(4) D-Ribulose 5-phosphate <=> D-Xylulose 5-phosphate (R01529, EC 5.1.3.1). Catalysed by ribulose-phosphate 3-epimerase: NM96_04055.
(5) From the product of step 3: D-Ribulose 5-phosphate <=> D-Ribose 5-phosphate. D-Ribose 5-phosphate <=> D-Ribulose 5-phosphate (R01056, EC 5.3.1.6). Catalysed by ribose 5-phosphate isomerase A: NM96_03100; ribose 5-phosphate isomerase B: NM96_10620.
(6) D-Ribose 5-phosphate + D-Xylulose 5-phosphate <=> Sedoheptulose 7-phosphate + D-Glyceraldehyde 3-phosphate. Sedoheptulose 7-phosphate + D-Glyceraldehyde 3-phosphate <=> D-Ribose 5-phosphate + D-Xylulose 5-phosphate (R01641, EC 2.2.1.1). Catalysed by transketolase: tkt (NM96_06550).
(7) Sedoheptulose 7-phosphate + D-Glyceraldehyde 3-phosphate <=> D-Erythrose 4-phosphate + D-Fructose 6-phosphate (R08575, EC 2.2.1.2). Catalysed by transaldolase: tal (NM96_07125).
(8) D-Erythrose 4-phosphate + D-Xylulose 5-phosphate <=> D-Fructose 6-phosphate + D-Glyceraldehyde 3-phosphate. D-Fructose 6-phosphate + D-Glyceraldehyde 3-phosphate <=> D-Erythrose 4-phosphate + D-Xylulose 5-phosphate (R01067, EC 2.2.1.1). Catalysed by transketolase: tkt.
(9) D-Fructose 6-phosphate <=> alpha-D-Glucose 6-phosphate. alpha-D-Glucose 6-phosphate <=> D-Fructose 6-phosphate (R13199, EC 5.3.1.9). Catalysed by glucose-6-phosphate isomerase: NM96_08275, NM96_09700.
(10) alpha-D-Glucose 6-phosphate <=> beta-D-Glucose 6-phosphate (R02739, EC 5.3.1.9). Catalysed by glucose-6-phosphate isomerase: NM96_08275, NM96_09700.

Reaction sequence 2:
(1) Acetyl-CoA + Oxaloacetate <=> Citrate. Citrate + CoA <=> Acetyl-CoA + H2O + Oxaloacetate (R00351, EC 2.3.3.1, 2.3.3.5). Catalysed by citrate synthase: gltA (NM96_06950); 2-methylcitrate synthase: NM96_13335.
(2) Citrate => Isocitrate. Citrate <=> cis-Aconitate + H2O (R01325, EC 4.2.1.3). Catalysed by aconitate hydratase 2 / 2-methylisocitrate dehydratase: acnB (NM96_01525). Then: Isocitrate <=> cis-Aconitate + H2O (R01900, EC 4.2.1.3). Catalysed by aconitate hydratase 2 / 2-methylisocitrate dehydratase: acnB. Alternatively: Citrate <=> Isocitrate (R01324, EC 4.2.1.3). Catalysed by aconitate hydratase 2 / 2-methylisocitrate dehydratase: acnB.
(3) Isocitrate => 2-Oxoglutarate. Isocitrate + NADP+ <=> Oxalosuccinate + NADPH + H+ (R01899, EC 1.1.1.42). Catalysed by isocitrate dehydrogenase: NM96_01290. Then: Oxalosuccinate <=> 2-Oxoglutarate + CO2 (R00268, EC 1.1.1.42). Catalysed by isocitrate dehydrogenase: NM96_01290. Alternatively: Isocitrate + NADP+ <=> 2-Oxoglutarate + CO2 + NADPH + H+ (R00267, EC 1.1.1.42). Catalysed by isocitrate dehydrogenase: NM96_01290.
(4) 2-Oxoglutarate + Enzyme N6-(lipoyl)lysine => [Dihydrolipoyllysine-residue succinyltransferase] S-succinyldihydrolipoyllysine. 2-Oxoglutarate + Thiamin diphosphate <=> 3-Carboxy-1-hydroxypropyl-ThPP + CO2 (R00621, EC 1.2.4.2). Catalysed by 2-oxoglutarate dehydrogenase E1 component: sucA (NM96_06945). Then: 3-Carboxy-1-hydroxypropyl-ThPP + Enzyme N6-(lipoyl)lysine <=> [Dihydrolipoyllysine-residue succinyltransferase] S-succinyldihydrolipoyllysine + Thiamin diphosphate (R03316, EC 1.2.4.2). Catalysed by 2-oxoglutarate dehydrogenase E1 component: sucA. Alternatively: 2-Oxoglutarate + Enzyme N6-(lipoyl)lysine <=> [Dihydrolipoyllysine-residue succinyltransferase] S-succinyldihydrolipoyllysine + CO2 (R01700, EC 1.2.4.2). Catalysed by 2-oxoglutarate dehydrogenase E1 component: sucA.
(5) [Dihydrolipoyllysine-residue succinyltransferase] S-succinyldihydrolipoyllysine => Succinyl-CoA + Enzyme N6-(dihydrolipoyl)lysine. Succinyl-CoA + Enzyme N6-(dihydrolipoyl)lysine <=> CoA + [Dihydrolipoyllysine-residue succinyltransferase] S-succinyldihydrolipoyllysine (R02570, EC 2.3.1.61). Catalysed by 2-oxoglutarate dehydrogenase E2 component (dihydrolipoamide succinyltransferase): NM96_06940.
(6) Enzyme N6-(dihydrolipoyl)lysine => Enzyme N6-(lipoyl)lysine. Enzyme N6-(dihydrolipoyl)lysine + NAD+ <=> Enzyme N6-(lipoyl)lysine + NADH + H+ (R07618, EC 1.8.1.4). Catalysed by dihydrolipoyl dehydrogenase: lpdA (NM96_04030), lpdA (NM96_06930), NM96_08060.
(7) Succinyl-CoA <=> Succinate. ATP + Succinate + CoA <=> ADP + Orthophosphate + Succinyl-CoA (R00405, EC 6.2.1.5). Catalysed by succinyl-CoA synthetase alpha subunit: NM96_06915; succinyl-CoA synthetase beta subunit: NM96_06920.
(8) Succinate <=> Fumarate. Quinone + Succinate <=> Hydroquinone + Fumarate (R02164, EC 1.3.5.1). Catalysed by succinate dehydrogenase flavoprotein subunit: sdhA (NM96_06965); succinate dehydrogenase iron-sulfur subunit: sdhB (NM96_06960); succinate dehydrogenase cytochrome b subunit: sdhC (NM96_06975); succinate dehydrogenase membrane anchor subunit: sdhD (NM96_06970).
(9) Fumarate <=> (S)-Malate. (S)-Malate <=> Fumarate + H2O (R01082, EC 4.2.1.2). Catalysed by fumarate hydratase, class I: NM96_08105; fumarate hydratase, class II: fumC (NM96_02255).
(10) (S)-Malate => Oxaloacetate. (S)-Malate + NAD+ <=> Oxaloacetate + NADH + H+ (R00342, EC 1.1.1.37). Catalysed by malate dehydrogenase: NM96_05755. Alternatively: (S)-Malate + Quinone <=> Oxaloacetate + Hydroquinone (R00361, EC 1.1.5.4). Catalysed by malate dehydrogenase (quinone): NM96_12500.

Reaction sequence 3:
(1) Oxaloacetate + Propanoyl-CoA <=> 2-Methylcitrate. 2-Methylcitrate + CoA <=> Propanoyl-CoA + Oxaloacetate + H2O (R00931, EC 2.3.3.5). Catalysed by 2-methylcitrate synthase: NM96_13335.
(2) 2-Methylcitrate => 2-Methyl-trans-aconitate. 2-Methylcitrate <=> 2-Methyl-trans-aconitate + H2O (R11263, EC 4.2.1.117). Catalysed by 2-methylcitrate dehydratase (2-methyl-trans-aconitate forming): acnD (NM96_13345).
(3) 2-Methyl-trans-aconitate <=> (Z)-But-2-ene-1,2,3-tricarboxylate (R11264, EC 5.3.3.-). Catalysed by 2-methylaconitate isomerase: prpF (NM96_13350).
(4) (Z)-But-2-ene-1,2,3-tricarboxylate <=> (2S,3R)-3-Hydroxybutane-1,2,3-tricarboxylate. (2S,3R)-3-Hydroxybutane-1,2,3-tricarboxylate <=> (Z)-But-2-ene-1,2,3-tricarboxylate + H2O (R04425, EC 4.2.1.99). Catalysed by aconitate hydratase 2 / 2-methylisocitrate dehydratase: acnB.
(5) (2S,3R)-3-Hydroxybutane-1,2,3-tricarboxylate <=> Succinate. (2S,3R)-3-Hydroxybutane-1,2,3-tricarboxylate <=> Pyruvate + Succinate (R00409, EC 4.1.3.30). Catalysed by methylisocitrate lyase: NM96_13330.
(6) Succinate <=> Fumarate. Reaction R02164 (sdhA, sdhB, sdhC, sdhD), as in step 8 of reaction sequence 2.
(7) Fumarate <=> (S)-Malate. Reaction R01082 (NM96_08105, fumC), as in step 9 of reaction sequence 2.
(8) (S)-Malate => Oxaloacetate. Reaction R00342 (NM96_05755), as in step 10 of reaction sequence 2. Alternatively: Reaction R00361 (NM96_12500), as in step 10 of reaction sequence 2.

Reaction sequence 4:
(1) Glycerone phosphate <=> D-Glyceraldehyde 3-phosphate. D-Glyceraldehyde 3-phosphate <=> Glycerone phosphate (R01015, EC 5.3.1.1). Catalysed by triosephosphate isomerase (TIM): NM96_10130.
(2) D-Glyceraldehyde 3-phosphate <=> 3-Phospho-D-glyceroyl phosphate. D-Glyceraldehyde 3-phosphate + Orthophosphate + NAD+ <=> 3-Phospho-D-glyceroyl phosphate + NADH + H+ (R01061, EC 1.2.1.12). Catalysed by glyceraldehyde 3-phosphate dehydrogenase (phosphorylating): gap (NM96_07660), gap (NM96_11320).
(3) 3-Phospho-D-glyceroyl phosphate <=> 3-Phospho-D-glycerate. ATP + 3-Phospho-D-glycerate <=> ADP + 3-Phospho-D-glyceroyl phosphate (R01512, EC 2.7.2.3). Catalysed by phosphoglycerate kinase: pgk (NM96_11705).
(4) 3-Phospho-D-glycerate <=> 2-Phospho-D-glycerate. 2-Phospho-D-glycerate <=> 3-Phospho-D-glycerate (R01518, EC 5.4.2.11). Catalysed by 2,3-bisphosphoglycerate-dependent phosphoglycerate mutase: NM96_08460.
(5) 2-Phospho-D-glycerate <=> Phosphoenolpyruvate. 2-Phospho-D-glycerate <=> Phosphoenolpyruvate + H2O (R00658, EC 4.2.1.11). Catalysed by enolase 1/2/3: NM96_04615.
(6) Phosphoenolpyruvate => Pyruvate. ATP + Pyruvate <=> ADP + Phosphoenolpyruvate (R00200, EC 2.7.1.40). Catalysed by pyruvate kinase: pyk (NM96_12050).

Reaction sequence 5:
(1) beta-D-Glucose 6-phosphate => D-Glucono-1,5-lactone 6-phosphate. Reaction R02736 (zwf), as in step 1 of reaction sequence 1.
(2) D-Glucono-1,5-lactone 6-phosphate => 6-Phospho-D-gluconate. Reaction R02035 (pgl), as in step 2 of reaction sequence 1.
(3) 6-Phospho-D-gluconate => 2-Dehydro-3-deoxy-6-phospho-D-gluconate. 6-Phospho-D-gluconate <=> 2-Dehydro-3-deoxy-6-phospho-D-gluconate + H2O (R02036, EC 4.2.1.12). Catalysed by phosphogluconate dehydratase: edd (NM96_08245).
(4) 2-Dehydro-3-deoxy-6-phospho-D-gluconate <=> D-Glyceraldehyde 3-phosphate + Pyruvate (R05605, EC 4.1.2.14). Catalysed by 2-dehydro-3-deoxyphosphogluconate aldolase / (4S)-4-hydroxy-2-oxoglutarate aldolase: NM96_08240.

Reaction sequence 6:
(1) Glycine + Lipoylprotein <=> [Protein]-S8-aminomethyldihydrolipoyllysine + CO2 (R03425, EC 1.4.4.2). Catalysed by glycine cleavage system P protein (glycine dehydrogenase): gcvP (NM96_01115).
(2) [Protein]-S8-aminomethyldihydrolipoyllysine + Tetrahydrofolate <=> Dihydrolipoylprotein + 5,10-Methylenetetrahydrofolate + Ammonia (R04125, EC 2.1.2.10). Catalysed by glycine cleavage system T protein (aminomethyltransferase): gcvT (NM96_01100).
(3) Dihydrolipoylprotein => Lipoylprotein. Dihydrolipoylprotein + NAD+ <=> Lipoylprotein + NADH + H+ (R03815, EC 1.8.1.4). Catalysed by dihydrolipoyl dehydrogenase: lpdA, NM96_08060.
(4) From the substrate of step 2: Glycine + Tetrahydrofolate => Ammonia + 5,10-Methylenetetrahydrofolate. Glycine + Tetrahydrofolate + NAD+ <=> 5,10-Methylenetetrahydrofolate + Ammonia + CO2 + NADH + H+ (R01221, EC 1.4.1.27). Catalysed by glycine cleavage system P protein (glycine dehydrogenase): gcvP; dihydrolipoyl dehydrogenase: lpdA, NM96_08060; glycine cleavage system T protein (aminomethyltransferase): gcvT; glycine cleavage system H protein: gcvH (NM96_01105).

Reaction sequence 7:
(1) L-Serine => O-Acetyl-L-serine. L-Serine + Acetyl-CoA <=> O-Acetyl-L-serine + CoA (R00586, EC 2.3.1.30). Catalysed by serine O-acetyltransferase: cysE (NM96_09320).
(2) O-Acetyl-L-serine + Hydrogen sulfide => L-Cysteine. O-Acetyl-L-serine + Hydrogen sulfide <=> L-Cysteine + Acetate (R00897, EC 2.5.1.47). Catalysed by cysteine synthase: cysK (NM96_06995).

Reaction sequence 8:
(1) Acetyl-CoA <=> Acetyl phosphate. Acetyl-CoA + Orthophosphate <=> CoA + Acetyl phosphate (R00230, EC 2.3.1.8). Catalysed by phosphate acetyltransferase: NM96_07735.
(2) Acetyl phosphate <=> Acetate. ATP + Acetate <=> ADP + Acetyl phosphate (R00315, EC 2.7.2.1). Catalysed by acetate kinase: NM96_01815, NM96_13360.

Reaction sequence 9 (genes listed for only part of it):
(1) CO2 + D-Ribulose 1,5-bisphosphate => 3-Phospho-D-glycerate. Reaction R00024. No gene is listed for this step.
(2) 3-Phospho-D-glycerate <=> 3-Phospho-D-glyceroyl phosphate. Reaction R01512 (pgk), as in step 3 of reaction sequence 4.
(3) 3-Phospho-D-glyceroyl phosphate <=> D-Glyceraldehyde 3-phosphate. Reaction R01061 (gap), as in step 2 of reaction sequence 4.
(4) D-Glyceraldehyde 3-phosphate <=> Glycerone phosphate. Reaction R01015 (NM96_10130), as in step 1 of reaction sequence 4.
(5) D-Glyceraldehyde 3-phosphate + Glycerone phosphate <=> D-Fructose 1,6-bisphosphate. D-Fructose 1,6-bisphosphate <=> Glycerone phosphate + D-Glyceraldehyde 3-phosphate (R01068, EC 4.1.2.13). Catalysed by fructose-bisphosphate aldolase, class II: NM96_10590.
(6) D-Fructose 1,6-bisphosphate => D-Fructose 6-phosphate. D-Fructose 1,6-bisphosphate + H2O <=> D-Fructose 6-phosphate + Orthophosphate (R00762, EC 3.1.3.11). Catalysed by fructose-1,6-bisphosphatase I: NM96_05455.
(7) D-Fructose 6-phosphate + D-Glyceraldehyde 3-phosphate <=> D-Erythrose 4-phosphate + D-Xylulose 5-phosphate. Reaction R01067 (tkt), as in step 8 of reaction sequence 1.
(8) D-Erythrose 4-phosphate + Glycerone phosphate => Sedoheptulose 1,7-bisphosphate. Sedoheptulose 1,7-bisphosphate <=> Glycerone phosphate + D-Erythrose 4-phosphate (R01829, EC 4.1.2.13). Catalysed by fructose-bisphosphate aldolase, class II: NM96_10590.
(9) From the product of step 7: D-Erythrose 4-phosphate + D-Fructose 6-phosphate <=> Sedoheptulose 7-phosphate + D-Glyceraldehyde 3-phosphate. Reaction R08575 (tal), as in step 7 of reaction sequence 1.
(10) From the product of step 8: Sedoheptulose 1,7-bisphosphate => Sedoheptulose 7-phosphate. Reaction R01845. No gene is listed for this step.
(11) Sedoheptulose 7-phosphate + D-Glyceraldehyde 3-phosphate <=> D-Ribose 5-phosphate + D-Xylulose 5-phosphate. Reaction R01641 (tkt), as in step 6 of reaction sequence 1.
(12) D-Ribose 5-phosphate <=> D-Ribulose 5-phosphate. Reaction R01056 (NM96_03100, NM96_10620), as in step 5 of reaction sequence 1.
(13) From the product of step 11: D-Xylulose 5-phosphate <=> D-Ribulose 5-phosphate. Reaction R01529 (NM96_04055), as in step 4 of reaction sequence 1.
(14) D-Ribulose 5-phosphate => D-Ribulose 1,5-bisphosphate. Reaction R01523. No gene is listed for this step.

Reaction sequence 10 (genes listed for only part of it):
(1) Glycine => L-Serine. 5,10-Methylenetetrahydrofolate + Glycine + H2O <=> Tetrahydrofolate + L-Serine (R00945, EC 2.1.2.1). Catalysed by glycine hydroxymethyltransferase: glyA (NM96_06175).
(2) L-Serine => Hydroxypyruvate. Reaction R00588. No gene is listed for this step.
(3) Hydroxypyruvate => D-Glycerate. D-Glycerate + NAD+ <=> Hydroxypyruvate + NADH + H+ (R01388, EC 1.1.1.29). Catalysed by glycerate dehydrogenase: NM96_11420.
(4) D-Glycerate => 2-Phospho-D-glycerate. Reaction R08572. No gene is listed for this step.
(5) 2-Phospho-D-glycerate <=> Phosphoenolpyruvate. Reaction R00658 (NM96_04615), as in step 5 of reaction sequence 4.
(6) Phosphoenolpyruvate => Oxaloacetate. Orthophosphate + Oxaloacetate <=> H2O + Phosphoenolpyruvate + CO2 (R00345, EC 4.1.1.31). Catalysed by phosphoenolpyruvate carboxylase: NM96_13255.
(7) Oxaloacetate <=> (S)-Malate. Reaction R00342 (NM96_05755), as in step 10 of reaction sequence 2.
(8) (S)-Malate => L-Malyl-CoA. Reaction R01256. No gene is listed for this step.
(9) L-Malyl-CoA <=> Glyoxylate. Reaction R00473. No gene is listed for this step.
(10) Glyoxylate => Glycine. Reaction R00588. No gene is listed for this step.

Reaction sequence 11 (genes listed for only part of it):
(1) 3-Phospho-D-glycerate => 3-Phosphonooxypyruvate. Reaction R01513. No gene is listed for this step.
(2) 3-Phosphonooxypyruvate => O-Phospho-L-serine. O-Phospho-L-serine + 2-Oxoglutarate <=> 3-Phosphonooxypyruvate + L-Glutamate (R04173, EC 2.6.1.52). Catalysed by phosphoserine aminotransferase: NM96_07215.
(3) O-Phospho-L-serine => L-Serine. O-Phospho-L-serine + H2O <=> L-Serine + Orthophosphate (R00582, EC 3.1.3.3). Catalysed by phosphoserine phosphatase: serB (NM96_01035).

Further reactions:
* Acetyl-CoA => Malonyl-CoA. ATP + Acetyl-CoA + HCO3- <=> ADP + Orthophosphate + Malonyl-CoA (R00742, EC 6.4.1.2). Catalysed by acetyl-CoA carboxylase, biotin carboxylase subunit: accC (NM96_09065); acetyl-CoA carboxylase carboxyl transferase subunit alpha: NM96_05680; acetyl-CoA carboxylase carboxyl transferase subunit beta: NM96_01700; acetyl-CoA carboxylase biotin carboxyl carrier protein: NM96_09055.
* Pyruvate => Phosphoenolpyruvate. ATP + Pyruvate + H2O <=> AMP + Phosphoenolpyruvate + Orthophosphate (R00199, EC 2.7.9.2). Catalysed by pyruvate, water dikinase: NM96_04475, NM96_05860.
* alpha-D-Glucose => alpha-D-Glucose 6-phosphate. ATP + alpha-D-Glucose <=> ADP + alpha-D-Glucose 6-phosphate (R01786, EC 2.7.1.2). Catalysed by glucokinase: NM96_08260.
* Hydrogen peroxide => Oxygen. 2 Hydrogen peroxide <=> Oxygen + 2 H2O (R00009, EC 1.11.1.6). Catalysed by catalase: NM96_08495.
* Formate + Tetrahydrofolate => 10-Formyltetrahydrofolate. Tetrahydrofolate + Formate + ATP <=> ADP + Orthophosphate + 10-Formyltetrahydrofolate (R00943, EC 6.3.4.3). Catalysed by formate--tetrahydrofolate ligase: NM96_09040.
* 10-Formyltetrahydrofolate => 5,10-Methenyltetrahydrofolate. 5,10-Methenyltetrahydrofolate + H2O <=> 10-Formyltetrahydrofolate + H+ (R01655, EC 3.5.4.9). Catalysed by methylenetetrahydrofolate dehydrogenase (NADP+) / methenyltetrahydrofolate cyclohydrolase: NM96_09600.
* 5,10-Methenyltetrahydrofolate => 5,10-Methylenetetrahydrofolate. 5,10-Methylenetetrahydrofolate + NADP+ <=> 5,10-Methenyltetrahydrofolate + NADPH (R01220, EC 1.5.1.5). Catalysed by methylenetetrahydrofolate dehydrogenase (NADP+) / methenyltetrahydrofolate cyclohydrolase: NM96_09600.
* 5,10-Methylenetetrahydrofolate => 5-Methyltetrahydrofolate. 5-Methyltetrahydrofolate + NAD+ <=> 5,10-Methylenetetrahydrofolate + NADH + H+ (R07168, EC 1.5.1.54). Catalysed by methylenetetrahydrofolate reductase (NADH): NM96_02980.
* (S)-Malate <=> Pyruvate + CO2. (S)-Malate + NADP+ <=> Pyruvate + CO2 + NADPH + H+ (R00216, EC 1.1.1.40). Catalysed by malate dehydrogenase (oxaloacetate-decarboxylating)(NADP+): NM96_08940.
* D-Ribose 5-phosphate <=> 5-Phospho-alpha-D-ribose 1-diphosphate. ATP + D-Ribose 5-phosphate <=> AMP + 5-Phospho-alpha-D-ribose 1-diphosphate (R01049, EC 2.7.6.1). Catalysed by ribose-phosphate pyrophosphokinase: NM96_07410.
* Pyruvate => Acetyl-CoA. Pyruvate + CoA + NAD+ <=> Acetyl-CoA + CO2 + NADH + H+ (R00209, EC 1.2.1.104). Catalysed by pyruvate dehydrogenase E1 component: aceE (NM96_04015); dihydrolipoyl dehydrogenase: lpdA, NM96_08060; pyruvate dehydrogenase E2 component (dihydrolipoyllysine-residue acetyltransferase): aceF (NM96_04025).
* 2-Oxoglutarate => Succinyl-CoA. 2-Oxoglutarate + CoA + NAD+ <=> Succinyl-CoA + CO2 + NADH + H+ (R08549, EC 1.2.1.105). Catalysed by 2-oxoglutarate dehydrogenase E1 component: sucA; dihydrolipoyl dehydrogenase: lpdA, NM96_08060; 2-oxoglutarate dehydrogenase E2 component (dihydrolipoamide succinyltransferase): NM96_06940.
* alpha-D-Glucose 6-phosphate <=> beta-D-Fructose 6-phosphate (R02740, EC 5.3.1.9). Catalysed by glucose-6-phosphate isomerase: NM96_08275, NM96_09700.
* L-Serine => Ammonia + Pyruvate. L-Serine <=> Pyruvate + Ammonia (R00220, EC 4.3.1.17, 4.3.1.19). Catalysed by L-serine dehydratase: NM96_10610; threonine dehydratase: ilvA (NM96_03830).
* Formaldehyde => Formate. S-Formylglutathione + H2O <=> Formate + Glutathione (R00527, EC 3.1.2.12). Catalysed by S-formylglutathione hydrolase: fghA (NM96_02775), fghA (NM96_05835).
* Formaldehyde => Formate. S-(Hydroxymethyl)glutathione + NAD+ <=> S-Formylglutathione + NADH + H+ (R06983, EC 1.1.1.284). Catalysed by S-(hydroxymethyl)glutathione dehydrogenase / alcohol dehydrogenase: NM96_02780.

Name of this pathway: Carbon metabolism - Neisseria mucosa ATCC 19696
KEGG pathway nmj01200
Class: Pathway map

Carbon metabolism is the most basic aspect of life. This map presents an overall view of central carbon metabolism, where the number of carbons is shown for each compound denoted by a circle, excluding a cofactor (CoA, CoM, THF, or THMPT) that is replaced by an asterisk. The map contains carbon utilization pathways of glycolysis (map00010), pentose phosphate pathway (map00030), and citrate cycle (map00020), and six known carbon fixation pathways (map00710 and map00720) as well as some pathways of methane metabolism (map00680). The six carbon fixation pathways are: (1) reductive pentose phosphate cycle (Calvin cycle) in plants and cyanobacteria that perform oxygenic photosynthesis, (2) reductive citrate cycle in photosynthetic green sulfur bacteria and some chemolithoautotrophs, (3) 3-hydroxypropionate bi-cycle in photosynthetic green nonsulfur bacteria, two variants of 4-hydroxybutyrate pathways in Crenarchaeota called (4) hydroxypropionate-hydroxybutyrate cycle and (5) dicarboxylate-hydroxybutyrate cycle, and (6) reductive acetyl-CoA pathway in methanogenic bacteria.

Modules complete in this genome:
* Cysteine biosynthesis, serine => cysteine (M00021)
* Citrate cycle, first carbon oxidation, oxaloacetate => 2-oxoglutarate (M00010)
* Citrate cycle, second carbon oxidation, 2-oxoglutarate => oxaloacetate (M00011)
* Glycolysis, core module involving three-carbon compounds (M00002)
* Pentose phosphate pathway (Pentose phosphate cycle) (M00004)
* PRPP biosynthesis, ribose-5P => PRPP (M00005)
* Pentose phosphate pathway, oxidative phase, glucose-6P => ribulose-5P (M00006)
* Pentose phosphate pathway, non-oxidative phase, fructose-6P => ribose-5P (M00007)
* Entner-Doudoroff pathway, glucose-6P => glyceraldehyde-3P + pyruvate (M00008)
* Citrate cycle (TCA cycle, Krebs cycle) (M00009)
* Glycine cleavage system (M00621)
* Phosphate acetyltransferase-acetate kinase pathway, acetyl-CoA => acetate (M00579)
* CAM (Crassulacean acid metabolism), dark (M00168)
* Pyruvate oxidation, pyruvate => acetyl-CoA (M00307)
* Methylcitrate cycle (M00982)
